Cardiolipin Biosynthesis CL(20:2(11Z,14Z)/18:1(9Z)/22:6(4Z,7Z,10Z,13Z,16Z,19Z)/18:1(9Z)) (SMP0699208)

Organism: Rattus norvegicus
Category: Metabolite Pathway / Metabolic

Description:
Cardiolipin (CL) is an important component of the inner mitochondrial membrane where it constitutes about 20% of the total lipid composition. It is essential for the optimal function of numerous enzymes that are involved in mitochondrial energy metabolism (Wikipedia). Cardiolipin biosynthesis occurs mainly in the mitochondria, but there also exists an alternative synthesis route for CDP-diacylglycerol that takes place in the endoplasmic reticulum. This second route may supplement this pathway. All membrane-localized enzymes are coloured dark green in the image. First, dihydroxyacetone phosphate (or glycerone phosphate) from glycolysis is used by the cytosolic enzyme glycerol-3-phosphate dehydrogenase [NAD(+)] to synthesize sn-glycerol 3-phosphate. Second, the mitochondrial outer membrane enzyme glycerol-3-phosphate acyltransferase esterifies an acyl-group to the sn-1 position of sn-glycerol 3-phosphate to form 1-acyl-sn-glycerol 3-phosphate (lysophosphatidic acid or LPA). Third, the enzyme 1-acyl-sn-glycerol-3-phosphate acyltransferase converts LPA into phosphatidic acid (PA or 1,2-diacyl-sn-glycerol 3-phosphate) by esterifying an acyl-group to the sn-2 position of the glycerol backbone. PA is then transferred to the inner mitochondrial membrane to continue cardiolipin synthesis. Fourth, magnesium-dependent phosphatidate cytidylyltransferase catalyzes the conversion of PA into CDP-diacylglycerol. Fifth, CDP-diacylglycerol--glycerol-3-phosphate 3-phosphatidyltransferase synthesizes phosphatidylglycerophosphate (PGP). Sixth, phosphatidylglycerophosphatase and protein-tyrosine phosphatase dephosphorylates PGP to form phosphatidylglycerol (PG). Last, cardiolipin synthase catalyzes the synthesis of cardiolipin by transferring a phosphatidyl group from a second CDP-diacylglycerol to PG. It requires a divalent metal cation cofactor.

References:
PMID 15057822, PMID 22673903, PMID 15489334, PMID 15632090